Generic genome-scale metabolic model of Homo sapiens (QuantitativeBiology/ai-hackathon-humangem): Transport reactions (part 19 of 23)
Organism: Homo sapiens
4018 reactions and 538 genes.

3148. Transport of LysLysLys, Extracellular (MAR10861)
   H+ [extracellular] + Lysyl-Lysyl-Lysine [extracellular] <-> H+ [cytosol] + Lysyl-Lysyl-Lysine [cytosol]
   Genes: SLC15A1 or SLC15A2

3149. Transport of LysPheIle, Extracellular (MAR10862)
   H+ [extracellular] + Lysyl-Phenylalanyl-Isoleucine [extracellular] <-> H+ [cytosol] + Lysyl-Phenylalanyl-Isoleucine [cytosol]
   Genes: SLC15A1 or SLC15A2

3150. Transport of LysTrpArg, Extracellular (MAR10863)
   H+ [extracellular] + Lysyl-Tryptophanyl-Arginine [extracellular] <-> H+ [cytosol] + Lysyl-Tryptophanyl-Arginine [cytosol]
   Genes: SLC15A1 or SLC15A2

3151. Transport of LysTyrIle, Extracellular (MAR10864)
   H+ [extracellular] + Lysyl-Tyrosyl-Isoleucine [extracellular] <-> H+ [cytosol] + Lysyl-Tyrosyl-Isoleucine [cytosol]
   Genes: SLC15A1 or SLC15A2

3152. Transport of LysValPhe, Extracellular (MAR10865)
   H+ [extracellular] + Lysyl-Valyl-Phenylalanine [extracellular] <-> H+ [cytosol] + Lysyl-Valyl-Phenylalanine [cytosol]
   Genes: SLC15A1 or SLC15A2

3153. Transport of LysValTrp, Extracellular (MAR10866)
   H+ [extracellular] + Lysyl-Valyl-Tryptophan [extracellular] <-> H+ [cytosol] + Lysyl-Valyl-Tryptophan [cytosol]
   Genes: SLC15A1 or SLC15A2

3154. Transport of MetArgLeu, Extracellular (MAR10867)
   H+ [extracellular] + Methionyl-Arginyl-Leucine [extracellular] <-> H+ [cytosol] + Methionyl-Arginyl-Leucine [cytosol]
   Genes: SLC15A1 or SLC15A2

3155. Transport of MetAsnTyr, Extracellular (MAR10868)
   H+ [extracellular] + Methionyl-Asparaginyl-Tyrosine [extracellular] <-> H+ [cytosol] + Methionyl-Asparaginyl-Tyrosine [cytosol]
   Genes: SLC15A1 or SLC15A2

3156. Transport of MetGlnTyr, Extracellular (MAR10869)
   H+ [extracellular] + Methionyl-Glutaminyl-Tyrosine [extracellular] <-> H+ [cytosol] + Methionyl-Glutaminyl-Tyrosine [cytosol]
   Genes: SLC15A1 or SLC15A2

3157. Transport of MetGlyArg, Extracellular (MAR10870)
   H+ [extracellular] + Methionyl-Glycyl-Arginine [extracellular] <-> H+ [cytosol] + Methionyl-Glycyl-Arginine [cytosol]
   Genes: SLC15A1 or SLC15A2

3158. Transport of MetHisLys, Extracellular (MAR10871)
   H+ [extracellular] + Methionyl-Histidyl-Lysine [extracellular] <-> H+ [cytosol] + Methionyl-Histidyl-Lysine [cytosol]
   Genes: SLC15A1 or SLC15A2

3159. Transport of MetMetIle, Extracellular (MAR10872)
   H+ [extracellular] + Methionyl-Methionyl-Isoleucine [extracellular] <-> H+ [cytosol] + Methionyl-Methionyl-Isoleucine [cytosol]
   Genes: SLC15A1 or SLC15A2

3160. Transport of MetPheArg, Extracellular (MAR10873)
   H+ [extracellular] + Methionyl-Phenylalanyl-Arginine [extracellular] <-> H+ [cytosol] + Methionyl-Phenylalanyl-Arginine [cytosol]
   Genes: SLC15A1 or SLC15A2

3161. Transport of MetTrpPhe, Extracellular (MAR10874)
   H+ [extracellular] + Methionyl-Tryptophanyl-Phenylalanine [extracellular] <-> H+ [cytosol] + Methionyl-Tryptophanyl-Phenylalanine [cytosol]
   Genes: SLC15A1 or SLC15A2

3162. Transport of PheAsnMet, Extracellular (MAR10875)
   H+ [extracellular] + Phenylalanyl-Asparaginyl-Methionine [extracellular] <-> H+ [cytosol] + Phenylalanyl-Asparaginyl-Methionine [cytosol]
   Genes: SLC15A1 or SLC15A2

3163. Transport of PheAsp, Extracellular (MAR10876)
   H+ [extracellular] + Phenylalanyl-Aspartate [extracellular] <-> H+ [cytosol] + Phenylalanyl-Aspartate [cytosol]
   Genes: SLC15A1 or SLC15A2

3164. Transport of PheGlnPhe, Extracellular (MAR10877)
   H+ [extracellular] + Phenylalanyl-Glutaminyl-Phenylalanine [extracellular] <-> H+ [cytosol] + Phenylalanyl-Glutaminyl-Phenylalanine [cytosol]
   Genes: SLC15A1 or SLC15A2

3165. Transport of PheLeu, Extracellular (MAR10878)
   H+ [extracellular] + Phenylalanyl-Leucine [extracellular] <-> H+ [cytosol] + Phenylalanyl-Leucine [cytosol]
   Genes: SLC15A1 or SLC15A2

3166. Transport of PheLeuAsp, Extracellular (MAR10879)
   H+ [extracellular] + Phenylalanyl-Leucyl-Aspartate [extracellular] <-> H+ [cytosol] + Phenylalanyl-Leucyl-Aspartate [cytosol]
   Genes: SLC15A1 or SLC15A2

3167. Transport of PheLeuHis, Extracellular (MAR10880)
   H+ [extracellular] + Phenylalanyl-Leucyl-Histidine [extracellular] <-> H+ [cytosol] + Phenylalanyl-Leucyl-Histidine [cytosol]
   Genes: SLC15A1 or SLC15A2

3168. Transport of PheLysAla, Extracellular (MAR10881)
   H+ [extracellular] + Phenylalanyl-Lysyl-Alanine [extracellular] <-> H+ [cytosol] + Phenylalanyl-Lysyl-Alanine [cytosol]
   Genes: SLC15A1 or SLC15A2

3169. Transport of PheLysPro, Extracellular (MAR10882)
   H+ [extracellular] + Phenylalanyl-Lysyl-Proline [extracellular] <-> H+ [cytosol] + Phenylalanyl-Lysyl-Proline [cytosol]
   Genes: SLC15A1 or SLC15A2

3170. Transport of PhePhe, Extracellular (MAR10883)
   H+ [extracellular] + Phenylalanyl-Phenylalanine [extracellular] <-> H+ [cytosol] + Phenylalanyl-Phenylalanine [cytosol]
   Genes: SLC15A1 or SLC15A2

3171. Transport of PhePheAsn, Extracellular (MAR10884)
   H+ [extracellular] + Phenylalanyl-Phenylalaninyl-Asparagine [extracellular] <-> H+ [cytosol] + Phenylalanyl-Phenylalaninyl-Asparagine [cytosol]
   Genes: SLC15A1 or SLC15A2

3172. Transport of PhePheThr, Extracellular (MAR10885)
   H+ [extracellular] + Phenylalanyl-Phenylalaninyl-Threonine [extracellular] <-> H+ [cytosol] + Phenylalanyl-Phenylalaninyl-Threonine [cytosol]
   Genes: SLC15A1 or SLC15A2

3173. Transport of PheProArg, Extracellular (MAR10886)
   H+ [extracellular] + Phenylalanyl-Prolyl-Arginine [extracellular] <-> H+ [cytosol] + Phenylalanyl-Prolyl-Arginine [cytosol]
   Genes: SLC15A1 or SLC15A2

3174. Transport of PheSerTrp, Extracellular (MAR10887)
   H+ [extracellular] + Phenylalanyl-Seryl-Tryptophan [extracellular] <-> H+ [cytosol] + Phenylalanyl-Seryl-Tryptophan [cytosol]
   Genes: SLC15A1 or SLC15A2

3175. Transport of PheThrLys, Extracellular (MAR10888)
   H+ [extracellular] + Phenylalanyl-Threonyl-Lysine [extracellular] <-> H+ [cytosol] + Phenylalanyl-Threonyl-Lysine [cytosol]
   Genes: SLC15A1 or SLC15A2

3176. Transport of PheTrpLeu, Extracellular (MAR10889)
   H+ [extracellular] + Phenylalanyl-Tryptophanyl-Leucine [extracellular] <-> H+ [cytosol] + Phenylalanyl-Tryptophanyl-Leucine [cytosol]
   Genes: SLC15A1 or SLC15A2

3177. Transport of Phetyr, Extracellular (MAR10890)
   H+ [extracellular] + Phenylalanyl-Tyrosine [extracellular] <-> H+ [cytosol] + Phenylalanyl-Tyrosine [cytosol]
   Genes: SLC15A1 or SLC15A2

3178. Transport of PheTyrGln, Extracellular (MAR10891)
   H+ [extracellular] + Phenylalanyl-Tyrosinyl-Glutamine [extracellular] <-> H+ [cytosol] + Phenylalanyl-Tyrosinyl-Glutamine [cytosol]
   Genes: SLC15A1 or SLC15A2

3179. Transport of PheTyrLys, Extracellular (MAR10892)
   H+ [extracellular] + Phenylalanyl-Tyrosinyl-Lysine [extracellular] <-> H+ [cytosol] + Phenylalanyl-Tyrosinyl-Lysine [cytosol]
   Genes: SLC15A1 or SLC15A2

3180. Transport of ProArgAsp, Extracellular (MAR10893)
   H+ [extracellular] + Prolyl-Arginyl-Aspartate [extracellular] <-> H+ [cytosol] + Prolyl-Arginyl-Aspartate [cytosol]
   Genes: SLC15A1 or SLC15A2

3181. Transport of ProArgCys, Extracellular (MAR10894)
   H+ [extracellular] + Prolyl-Arginyl-Cysteine [extracellular] <-> H+ [cytosol] + Prolyl-Arginyl-Cysteine [cytosol]
   Genes: SLC15A1 or SLC15A2

3182. Transport of ProAsnCys, Extracellular (MAR10895)
   H+ [extracellular] + Prolyl-Asparaginyl-Cysteine [extracellular] <-> H+ [cytosol] + Prolyl-Asparaginyl-Cysteine [cytosol]
   Genes: SLC15A1 or SLC15A2

3183. Transport of ProCys, Extracellular (MAR10896)
   H+ [extracellular] + Prolyl-Cysteine [extracellular] <-> H+ [cytosol] + Prolyl-Cysteine [cytosol]
   Genes: SLC15A1 or SLC15A2

3184. Transport of ProGlnPro, Extracellular (MAR10897)
   H+ [extracellular] + Prolyl-Glutaminyl-Proline [extracellular] <-> H+ [cytosol] + Prolyl-Glutaminyl-Proline [cytosol]
   Genes: SLC15A1 or SLC15A2

3185. Transport of ProGluLys, Extracellular (MAR10898)
   H+ [extracellular] + Prolyl-Glutamatsyl-Lysine [extracellular] <-> H+ [cytosol] + Prolyl-Glutamatsyl-Lysine [cytosol]
   Genes: SLC15A1 or SLC15A2

3186. Transport of ProHis, Extracellular (MAR10899)
   H+ [extracellular] + Prolyl-Histidine [extracellular] <-> H+ [cytosol] + Prolyl-Histidine [cytosol]
   Genes: SLC15A1 or SLC15A2

3187. Transport of ProHisTyr, Extracellular (MAR10900)
   H+ [extracellular] + Prolyl-Histidyl-Tyrosine [extracellular] <-> H+ [cytosol] + Prolyl-Histidyl-Tyrosine [cytosol]
   Genes: SLC15A1 or SLC15A2

3188. Transport of ProLeuArg, Extracellular (MAR10901)
   H+ [extracellular] + Prolyl-Leucyl-Arginine [extracellular] <-> H+ [cytosol] + Prolyl-Leucyl-Arginine [cytosol]
   Genes: SLC15A1 or SLC15A2

3189. Transport of ProLysPro, Extracellular (MAR10902)
   H+ [extracellular] + Prolyl-Lysyl-Proline [extracellular] <-> H+ [cytosol] + Prolyl-Lysyl-Proline [cytosol]
   Genes: SLC15A1 or SLC15A2

3190. Transport of ProPhe, Extracellular (MAR10903)
   H+ [extracellular] + Prolyl-Phenylalanine [extracellular] <-> H+ [cytosol] + Prolyl-Phenylalanine [cytosol]
   Genes: SLC15A1 or SLC15A2

3191. Transport of ProProArg, Extracellular (MAR10904)
   H+ [extracellular] + Prolyl-Prolyl-Arginine [extracellular] <-> H+ [cytosol] + Prolyl-Prolyl-Arginine [cytosol]
   Genes: SLC15A1 or SLC15A2

3192. Transport of ProProPro, Extracellular (MAR10905)
   H+ [extracellular] + Prolyl-Prolyl-Proline [extracellular] <-> H+ [cytosol] + Prolyl-Prolyl-Proline [cytosol]
   Genes: SLC15A1 or SLC15A2

3193. Transport of ProTrpLys, Extracellular (MAR10906)
   H+ [extracellular] + Prolyl-Tryptophanyl-Lysine [extracellular] <-> H+ [cytosol] + Prolyl-Tryptophanyl-Lysine [cytosol]
   Genes: SLC15A1 or SLC15A2

3194. Transport of ProTrpThr, Extracellular (MAR10907)
   H+ [extracellular] + Prolyl-Tryptophanyl-Threonine [extracellular] <-> H+ [cytosol] + Prolyl-Tryptophanyl-Threonine [cytosol]
   Genes: SLC15A1 or SLC15A2

3195. Transport of ProValGln, Extracellular (MAR10908)
   H+ [extracellular] + Prolyl-Valyl-Glutamine [extracellular] <-> H+ [cytosol] + Prolyl-Valyl-Glutamine [cytosol]
   Genes: SLC15A1 or SLC15A2

3196. Transport of SerArgAla, Extracellular (MAR10909)
   H+ [extracellular] + Seryl-Arginyl-Alanine [extracellular] <-> H+ [cytosol] + Seryl-Arginyl-Alanine [cytosol]
   Genes: SLC15A1 or SLC15A2

3197. Transport of SerArgTrp, Extracellular (MAR10910)
   H+ [extracellular] + Seryl-Arginyl-Tryptophan [extracellular] <-> H+ [cytosol] + Seryl-Arginyl-Tryptophan [cytosol]
   Genes: SLC15A1 or SLC15A2

3198. Transport of SerCysArg, Extracellular (MAR10911)
   H+ [extracellular] + Seryl-Cysteinyl-Arginine [extracellular] <-> H+ [cytosol] + Seryl-Cysteinyl-Arginine [cytosol]
   Genes: SLC15A1 or SLC15A2

3199. Transport of SerGlyGlu, Extracellular (MAR10912)
   H+ [extracellular] + Seryl-Glycyl-Glutamate [extracellular] <-> H+ [cytosol] + Seryl-Glycyl-Glutamate [cytosol]
   Genes: SLC15A1 or SLC15A2

3200. Transport of SerLysHis, Extracellular (MAR10913)
   H+ [extracellular] + Seryl-Lysyl-Histidine [extracellular] <-> H+ [cytosol] + Seryl-Lysyl-Histidine [cytosol]
   Genes: SLC15A1 or SLC15A2

3201. Transport of SerPheLys, Extracellular (MAR10914)
   H+ [extracellular] + Seryl-Phenylalanyl-Lysine [extracellular] <-> H+ [cytosol] + Seryl-Phenylalanyl-Lysine [cytosol]
   Genes: SLC15A1 or SLC15A2

3202. Transport of SerTrpHis, Extracellular (MAR10915)
   H+ [extracellular] + Seryl-Tryptophanyl-Histidine [extracellular] <-> H+ [cytosol] + Seryl-Tryptophanyl-Histidine [cytosol]
   Genes: SLC15A1 or SLC15A2

3203. Transport of ThrArgTyr, Extracellular (MAR10916)
   H+ [extracellular] + Threonyl-Arginyl-Tyrosine [extracellular] <-> H+ [cytosol] + Threonyl-Arginyl-Tyrosine [cytosol]
   Genes: SLC15A1 or SLC15A2

3204. Transport of ThrAsnTyr, Extracellular (MAR10917)
   H+ [extracellular] + Threonyl-Asparaginyl-Tyrosine [extracellular] <-> H+ [cytosol] + Threonyl-Asparaginyl-Tyrosine [cytosol]
   Genes: SLC15A1 or SLC15A2

3205. Transport of ThrGlnGlu, Extracellular (MAR10918)
   H+ [extracellular] + Threonyl-Glutaminyl-Glutamate [extracellular] <-> H+ [cytosol] + Threonyl-Glutaminyl-Glutamate [cytosol]
   Genes: SLC15A1 or SLC15A2

3206. Transport of ThrGlnTyr, Extracellular (MAR10919)
   H+ [extracellular] + Threonyl-Glutaminyl-Tyrosine [extracellular] <-> H+ [cytosol] + Threonyl-Glutaminyl-Tyrosine [cytosol]
   Genes: SLC15A1 or SLC15A2

3207. Transport of ThrHisHis, Extracellular (MAR10920)
   H+ [extracellular] + Threonyl-Histidinyl-Histidine [extracellular] <-> H+ [cytosol] + Threonyl-Histidinyl-Histidine [cytosol]
   Genes: SLC15A1 or SLC15A2

3208. Transport of ThrIleArg, Extracellular (MAR10921)
   H+ [extracellular] + Threonyl-Isoleucyl-Arginine [extracellular] <-> H+ [cytosol] + Threonyl-Isoleucyl-Arginine [cytosol]
   Genes: SLC15A1 or SLC15A2

3209. Transport of ThrMetArg, Extracellular (MAR10922)
   H+ [extracellular] + Threonyl-Methionyl-Arginine [extracellular] <-> H+ [cytosol] + Threonyl-Methionyl-Arginine [cytosol]
   Genes: SLC15A1 or SLC15A2

3210. Transport of ThrPheArg, Extracellular (MAR10923)
   H+ [extracellular] + Threonyl-Phenylalanyl-Arginine [extracellular] <-> H+ [cytosol] + Threonyl-Phenylalanyl-Arginine [cytosol]
   Genes: SLC15A1 or SLC15A2

3211. Transport of ThrSerArg, Extracellular (MAR10924)
   H+ [extracellular] + Threonyl-Seryl-Arginine [extracellular] <-> H+ [cytosol] + Threonyl-Seryl-Arginine [cytosol]
   Genes: SLC15A1 or SLC15A2

3212. Transport of ThrThrArg, Extracellular (MAR10925)
   H+ [extracellular] + Threonyl-Threonyl-Arginine [extracellular] <-> H+ [cytosol] + Threonyl-Threonyl-Arginine [cytosol]
   Genes: SLC15A1 or SLC15A2

3213. Transport of ThrTyrMet, Extracellular (MAR10926)
   H+ [extracellular] + Threonyl-Tyrosyl-Methionine [extracellular] <-> H+ [cytosol] + Threonyl-Tyrosyl-Methionine [cytosol]
   Genes: SLC15A1 or SLC15A2

3214. Transport of TrpAlaPro, Extracellular (MAR10927)
   H+ [extracellular] + Tryptophanyl-Alanyl-Proline [extracellular] <-> H+ [cytosol] + Tryptophanyl-Alanyl-Proline [cytosol]
   Genes: SLC15A1 or SLC15A2

3215. Transport of TrpArgAla, Extracellular (MAR10928)
   H+ [extracellular] + Tryptophanyl-Arginyl-Alanine [extracellular] <-> H+ [cytosol] + Tryptophanyl-Arginyl-Alanine [cytosol]
   Genes: SLC15A1 or SLC15A2

3216. Transport of TrpAspAsp, Extracellular (MAR10929)
   H+ [extracellular] + Tryptophanyl-Aspartyl-Aspartate [extracellular] <-> H+ [cytosol] + Tryptophanyl-Aspartyl-Aspartate [cytosol]
   Genes: SLC15A1 or SLC15A2

3217. Transport of TrpGlnGln, Extracellular (MAR10930)
   H+ [extracellular] + Tryptophanyl-Glutaminyl-Glutamine [extracellular] <-> H+ [cytosol] + Tryptophanyl-Glutaminyl-Glutamine [cytosol]
   Genes: SLC15A1 or SLC15A2

3218. Transport of TrpGluGly, Extracellular (MAR10931)
   H+ [extracellular] + Tryptophanyl-Glutamyl-Glycine [extracellular] <-> H+ [cytosol] + Tryptophanyl-Glutamyl-Glycine [cytosol]
   Genes: SLC15A1 or SLC15A2

3219. Transport of TrpGluLeu, Extracellular (MAR10932)
   H+ [extracellular] + Tryptophanyl-Glutamyl-Leucine [extracellular] <-> H+ [cytosol] + Tryptophanyl-Glutamyl-Leucine [cytosol]
   Genes: SLC15A1 or SLC15A2

3220. Transport of TrpGluPro, Extracellular (MAR10933)
   H+ [extracellular] + Tryptophanyl-Glutamyl-Proline [extracellular] <-> H+ [cytosol] + Tryptophanyl-Glutamyl-Proline [cytosol]
   Genes: SLC15A1 or SLC15A2

3221. Transport of TrpGluTyr, Extracellular (MAR10934)
   H+ [extracellular] + Tryptophanyl-Glutamyl-Tyrosine [extracellular] <-> H+ [cytosol] + Tryptophanyl-Glutamyl-Tyrosine [cytosol]
   Genes: SLC15A1 or SLC15A2

3222. Transport of TrpGlyLeu, Extracellular (MAR10935)
   H+ [extracellular] + Tryptophanyl-Glycyl-Leucine [extracellular] <-> H+ [cytosol] + Tryptophanyl-Glycyl-Leucine [cytosol]
   Genes: SLC15A1 or SLC15A2

3223. Transport of TrpGlyPhe, Extracellular (MAR10936)
   H+ [extracellular] + Tryptophanyl-Glycyl-Phenylalanine [extracellular] <-> H+ [cytosol] + Tryptophanyl-Glycyl-Phenylalanine [cytosol]
   Genes: SLC15A1 or SLC15A2

3224. Transport of TrpGlyVal, Extracellular (MAR10937)
   H+ [extracellular] + Tryptophanyl-Glycyl-Valine [extracellular] <-> H+ [cytosol] + Tryptophanyl-Glycyl-Valine [cytosol]
   Genes: SLC15A1 or SLC15A2

3225. Transport of TrpHisMet, Extracellular (MAR10938)
   H+ [extracellular] + Tryptophanyl-Histidyl-Methionine [extracellular] <-> H+ [cytosol] + Tryptophanyl-Histidyl-Methionine [cytosol]
   Genes: SLC15A1 or SLC15A2

3226. Transport of TrpIleLys, Extracellular (MAR10939)
   H+ [extracellular] + Tryptophanyl-Isoleucyl-Lysine [extracellular] <-> H+ [cytosol] + Tryptophanyl-Isoleucyl-Lysine [cytosol]
   Genes: SLC15A1 or SLC15A2

3227. Transport of TrpIleTrp, Extracellular (MAR10940)
   H+ [extracellular] + Tryptophanyl-Isoleucyl-Tryptophan [extracellular] <-> H+ [cytosol] + Tryptophanyl-Isoleucyl-Tryptophan [cytosol]
   Genes: SLC15A1 or SLC15A2

3228. Transport of TrpLeuVal, Extracellular (MAR10941)
   H+ [extracellular] + Tryptophanyl-Leucyl-Valine [extracellular] <-> H+ [cytosol] + Tryptophanyl-Leucyl-Valine [cytosol]
   Genes: SLC15A1 or SLC15A2

3229. Transport of TrpLys, Extracellular (MAR10942)
   H+ [extracellular] + Tryptophanyl-Lysine [extracellular] <-> H+ [cytosol] + Tryptophanyl-Lysine [cytosol]
   Genes: SLC15A1 or SLC15A2

3230. Transport of TrpMetArg, Extracellular (MAR10943)
   H+ [extracellular] + Tryptophanyl-Methionyl-Arginine [extracellular] <-> H+ [cytosol] + Tryptophanyl-Methionyl-Arginine [cytosol]
   Genes: SLC15A1 or SLC15A2

3231. Transport of TrpMetVal, Extracellular (MAR10944)
   H+ [extracellular] + Tryptophanyl-Methionyl-Valine [extracellular] <-> H+ [cytosol] + Tryptophanyl-Methionyl-Valine [cytosol]
   Genes: SLC15A1 or SLC15A2

3232. Transport of TrpPhe, Extracellular (MAR10945)
   H+ [extracellular] + Tryptophanyl-Phenylalanine [extracellular] <-> H+ [cytosol] + Tryptophanyl-Phenylalanine [cytosol]
   Genes: SLC15A1 or SLC15A2

3233. Transport of TrpProGly, Extracellular (MAR10946)
   H+ [extracellular] + Tryptophanyl-Prolyl-Glycine [extracellular] <-> H+ [cytosol] + Tryptophanyl-Prolyl-Glycine [cytosol]
   Genes: SLC15A1 or SLC15A2

3234. Transport of TrpProLeu, Extracellular (MAR10947)
   H+ [extracellular] + Tryptophanyl-Prolyl-Leucine [extracellular] <-> H+ [cytosol] + Tryptophanyl-Prolyl-Leucine [cytosol]
   Genes: SLC15A1 or SLC15A2

3235. Transport of TrpProVal, Extracellular (MAR10948)
   H+ [extracellular] + Tryptophanyl-Prolyl-Valine [extracellular] <-> H+ [cytosol] + Tryptophanyl-Prolyl-Valine [cytosol]
   Genes: SLC15A1 or SLC15A2

3236. Transport of TrpSerTyr, Extracellular (MAR10949)
   H+ [extracellular] + Tryptophanyl-Seryl-Tyrosine [extracellular] <-> H+ [cytosol] + Tryptophanyl-Seryl-Tyrosine [cytosol]
   Genes: SLC15A1 or SLC15A2

3237. Transport of TrpThrGlu, Extracellular (MAR10950)
   H+ [extracellular] + Tryptophanyl-Threonyl-Glutamate [extracellular] <-> H+ [cytosol] + Tryptophanyl-Threonyl-Glutamate [cytosol]
   Genes: SLC15A1 or SLC15A2

3238. Transport of TrpThrIle, Extracellular (MAR10951)
   H+ [extracellular] + Tryptophanyl-Threonyl-Isoleucine [extracellular] <-> H+ [cytosol] + Tryptophanyl-Threonyl-Isoleucine [cytosol]
   Genes: SLC15A1 or SLC15A2

3239. Transport of TrpThrTyr, Extracellular (MAR10952)
   H+ [extracellular] + Tryptophanyl-Threonyl-Tyrosine [extracellular] <-> H+ [cytosol] + Tryptophanyl-Threonyl-Tyrosine [cytosol]
   Genes: SLC15A1 or SLC15A2

3240. Transport of TrpTyrGln, Extracellular (MAR10953)
   H+ [extracellular] + Tryptophanyl-Tyrosyl-Glutamine [extracellular] <-> H+ [cytosol] + Tryptophanyl-Tyrosyl-Glutamine [cytosol]
   Genes: SLC15A1 or SLC15A2

3241. Transport of Trptyrtyr, Extracellular (MAR10954)
   H+ [extracellular] + Tryptophanyl-Tyrosyl-Tyrosine [extracellular] <-> H+ [cytosol] + Tryptophanyl-Tyrosyl-Tyrosine [cytosol]
   Genes: SLC15A1 or SLC15A2

3242. Transport of TrpValAsp, Extracellular (MAR10955)
   H+ [extracellular] + Tryptophanyl-Valyl-Aspartate [extracellular] <-> H+ [cytosol] + Tryptophanyl-Valyl-Aspartate [cytosol]
   Genes: SLC15A1 or SLC15A2

3243. Transport of TyrAla, Extracellular (MAR10956)
   H+ [extracellular] + Tyrosyl-Alanine [extracellular] <-> H+ [cytosol] + Tyrosyl-Alanine [cytosol]
   Genes: SLC15A1 or SLC15A2

3244. Transport of TyrAlaPhe, Extracellular (MAR10957)
   H+ [extracellular] + Tyrosyl-Alaninyl-Phenylalanine [extracellular] <-> H+ [cytosol] + Tyrosyl-Alaninyl-Phenylalanine [cytosol]
   Genes: SLC15A1 or SLC15A2

3245. Transport of TyrArgGlu, Extracellular (MAR10958)
   H+ [extracellular] + Tyrosyl-Arginyl-Glutamate [extracellular] <-> H+ [cytosol] + Tyrosyl-Arginyl-Glutamate [cytosol]
   Genes: SLC15A1 or SLC15A2

3246. Transport of TyrArgSer, Extracellular (MAR10959)
   H+ [extracellular] + Tyrosyl-Arginyl-Serine [extracellular] <-> H+ [cytosol] + Tyrosyl-Arginyl-Serine [cytosol]
   Genes: SLC15A1 or SLC15A2

3247. Transport of TyrAspArg, Extracellular (MAR10960)
   H+ [extracellular] + Tyrosyl-Aspartyl-Arginine [extracellular] <-> H+ [cytosol] + Tyrosyl-Aspartyl-Arginine [cytosol]
   Genes: SLC15A1 or SLC15A2

3248. Transport of TyrCysGly, Extracellular (MAR10961)
   H+ [extracellular] + Tyrosyl-Cysteinyl-Glycine [extracellular] <-> H+ [cytosol] + Tyrosyl-Cysteinyl-Glycine [cytosol]
   Genes: SLC15A1 or SLC15A2

3249. Transport of TyrCysThr, Extracellular (MAR10962)
   H+ [extracellular] + Tyrosyl-Cysteinyl-Threonine [extracellular] <-> H+ [cytosol] + Tyrosyl-Cysteinyl-Threonine [cytosol]
   Genes: SLC15A1 or SLC15A2

3250. Transport of TyrGlu, Extracellular (MAR10963)
   H+ [extracellular] + Tyrosyl-Glutamate [extracellular] <-> H+ [cytosol] + Tyrosyl-Glutamate [cytosol]
   Genes: SLC15A1 or SLC15A2

3251. Transport of TyrLeuArg, Extracellular (MAR10964)
   H+ [extracellular] + Tyrosyl-Leucyl-Arginine [extracellular] <-> H+ [cytosol] + Tyrosyl-Leucyl-Arginine [cytosol]
   Genes: SLC15A1 or SLC15A2

3252. Transport of TyrPheTyr, Extracellular (MAR10965)
   H+ [extracellular] + Tyrosyl-Phenylalanyl-Tyrosine [extracellular] <-> H+ [cytosol] + Tyrosyl-Phenylalanyl-Tyrosine [cytosol]
   Genes: SLC15A1 or SLC15A2

3253. Transport of TyrThr, Extracellular (MAR10966)
   H+ [extracellular] + Tyrosyl-Threonine [extracellular] <-> H+ [cytosol] + Tyrosyl-Threonine [cytosol]
   Genes: SLC15A1 or SLC15A2

3254. Transport of TyrTrpPhe, Extracellular (MAR10967)
   H+ [extracellular] + Tyrosyl-Tryptophanyl-Phenylalanine [extracellular] <-> H+ [cytosol] + Tyrosyl-Tryptophanyl-Phenylalanine [cytosol]
   Genes: SLC15A1 or SLC15A2

3255. Transport of Tyrtyr, Extracellular (MAR10968)
   H+ [extracellular] + Tyrosyl-Tyrosine [extracellular] <-> H+ [cytosol] + Tyrosyl-Tyrosine [cytosol]
   Genes: SLC15A1 or SLC15A2

3256. Transport of TyrValMet, Extracellular (MAR10969)
   H+ [extracellular] + Tyrosyl-Valyl-Methionine [extracellular] <-> H+ [cytosol] + Tyrosyl-Valyl-Methionine [cytosol]
   Genes: SLC15A1 or SLC15A2

3257. Transport of ValArgGly, Extracellular (MAR10970)
   H+ [extracellular] + Valyl-Arginyl-Glycine [extracellular] <-> H+ [cytosol] + Valyl-Arginyl-Glycine [cytosol]
   Genes: SLC15A1 or SLC15A2

3258. Transport of ValHisAsn, Extracellular (MAR10971)
   H+ [extracellular] + Valyl-Histidyl-Asparagine [extracellular] <-> H+ [cytosol] + Valyl-Histidyl-Asparagine [cytosol]
   Genes: SLC15A1 or SLC15A2

3259. Transport of ValLeuPhe, Extracellular (MAR10972)
   H+ [extracellular] + Valyl-Leucyl-Phenylalanine [extracellular] <-> H+ [cytosol] + Valyl-Leucyl-Phenylalanine [cytosol]
   Genes: SLC15A1 or SLC15A2

3260. Transport of ValLysTyr, Extracellular (MAR10973)
   H+ [extracellular] + Valyl-Lysyl-Tyrosine [extracellular] <-> H+ [cytosol] + Valyl-Lysyl-Tyrosine [cytosol]
   Genes: SLC15A1 or SLC15A2

3261. Transport of ValPheArg, Extracellular (MAR10974)
   H+ [extracellular] + Valyl-Phenylalanyl-Arginine [extracellular] <-> H+ [cytosol] + Valyl-Phenylalanyl-Arginine [cytosol]
   Genes: SLC15A1 or SLC15A2

3262. Transport of ValProTrp, Extracellular (MAR10975)
   H+ [extracellular] + Valyl-Prolyl-Tryptophan [extracellular] <-> H+ [cytosol] + Valyl-Prolyl-Tryptophan [cytosol]
   Genes: SLC15A1 or SLC15A2

3263. Transport of ValSerArg, Extracellular (MAR10976)
   H+ [extracellular] + Valyl-Seryl-Arginine [extracellular] <-> H+ [cytosol] + Valyl-Seryl-Arginine [cytosol]
   Genes: SLC15A1 or SLC15A2

3264. Transport of ValTrpPhe, Extracellular (MAR10977)
   H+ [extracellular] + Valyl-Tryptophanyl-Phenylalanine [extracellular] <-> H+ [cytosol] + Valyl-Tryptophanyl-Phenylalanine [cytosol]
   Genes: SLC15A1 or SLC15A2

3265. Transport of ValTrpVal, Extracellular (MAR10978)
   H+ [extracellular] + Valyl-Tryptophanyl-Valine [extracellular] <-> H+ [cytosol] + Valyl-Tryptophanyl-Valine [cytosol]
   Genes: SLC15A1 or SLC15A2

3266. Transport of ValVal, Extracellular (MAR10979)
   H+ [extracellular] + Valyl-Valine [extracellular] <-> H+ [cytosol] + Valyl-Valine [cytosol]
   Genes: SLC15A1 or SLC15A2

3267. Transport of TrpGlyAsp, Extracellular (MAR10980)
   H+ [extracellular] + Tryptophanyl-Glycyl-Aspartate [extracellular] <-> H+ [cytosol] + Tryptophanyl-Glycyl-Aspartate [cytosol]
   Genes: SLC15A1 or SLC15A2

3268. Transport of 2-Palmitoylglycerophosphocholine (MAR11226)
   2-Palmitoylglycerophosphocholine [extracellular] <-> 2-Palmitoylglycerophosphocholine [cytosol]

3269. transport of 1-Gamma-Linolenoyl-Cholesterol (cytosol to extracellular) (MAR11227)
   1-Gamma-Linolenoyl-Cholesterol, Cholesterol-Ester (18:3, Delta 6, 9, 12) [extracellular] <-> 1-Gamma-Linolenoyl-Cholesterol, Cholesterol-Ester (18:3, Delta 6, 9, 12) [cytosol]

3270. transport of 1-Gamma-Linolenoyl-Cholesterol (cytosol to lysosome) (MAR11282)
   1-Gamma-Linolenoyl-Cholesterol, Cholesterol-Ester (18:3, Delta 6, 9, 12) [cytosol] <-> 1-Gamma-Linolenoyl-Cholesterol, Cholesterol-Ester (18:3, Delta 6, 9, 12) [lysosome]

3271. transport of 1-Linoleoyl-Cholesterol (cytosol to extracellular) (MAR11228)
   1-Linoleoyl-Cholesterol, Cholesterol-Ester (18:2, Delta 9, 12) [extracellular] <-> 1-Linoleoyl-Cholesterol, Cholesterol-Ester (18:2, Delta 9, 12) [cytosol]

3272. transport of 1-Linoleoyl-Cholesterol (cytosol to lysosome) (MAR11283)
   1-Linoleoyl-Cholesterol, Cholesterol-Ester (18:2, Delta 9, 12) [cytosol] <-> 1-Linoleoyl-Cholesterol, Cholesterol-Ester (18:2, Delta 9, 12) [lysosome]

3273. Transport of 1-Vaccenoyl-Cholesterol, Cholesterol-Ester (18:1, Delta 11) (MAR11229)
   1-Vaccenoyl-Cholesterol, Cholesterol-Ester (18:1, Delta 11) [extracellular] <-> 1-Vaccenoyl-Cholesterol, Cholesterol-Ester (18:1, Delta 11) [cytosol]

3274. transport of 1-Vaccenoyl-Cholesterol (cytosol to lysosome) (MAR11284)
   1-Vaccenoyl-Cholesterol, Cholesterol-Ester (18:1, Delta 11) [cytosol] <-> 1-Vaccenoyl-Cholesterol, Cholesterol-Ester (18:1, Delta 11) [lysosome]

3275. transport of 1-Timnodnoyl-Cholesterol (cytosol to extracellular) (MAR11230)
   cholesteryl (5Z,8Z,11Z,14Z,17Z)-eicosapentaenoate [extracellular] <-> cholesteryl (5Z,8Z,11Z,14Z,17Z)-eicosapentaenoate [cytosol]

3276. transport of 1-Timnodnoyl-Cholesterol (cytosol to lysosome) (MAR11285)
   cholesteryl (5Z,8Z,11Z,14Z,17Z)-eicosapentaenoate [cytosol] <-> cholesteryl (5Z,8Z,11Z,14Z,17Z)-eicosapentaenoate [lysosome]

3277. transport of Cholesteryl Arachidonate (cytosol to extracellular) (MAR11231)
   Cholesteryl Arachidonate, Cholesterol-Ester (20:4, Delta 5,8,11,14) [extracellular] <-> Cholesteryl Arachidonate, Cholesterol-Ester (20:4, Delta 5,8,11,14) [cytosol]

3278. transport of Cholesteryl Arachidonate (cytosol to lysosome) (MAR11286)
   Cholesteryl Arachidonate, Cholesterol-Ester (20:4, Delta 5,8,11,14) [cytosol] <-> Cholesteryl Arachidonate, Cholesterol-Ester (20:4, Delta 5,8,11,14) [lysosome]

3279. transport of Cholesteryl Docosahexanoate (cytosol to extracellular) (MAR11232)
   Cholesteryl Docosahexanoate, Cholesterol-Ester (22:6, Delta 4,7,10,13,16,19) [extracellular] <-> Cholesteryl Docosahexanoate, Cholesterol-Ester (22:6, Delta 4,7,10,13,16,19) [cytosol]

3280. transport of Cholesteryl Docosahexanoate (cytosol to lysosome) (MAR11287)
   Cholesteryl Docosahexanoate, Cholesterol-Ester (22:6, Delta 4,7,10,13,16,19) [cytosol] <-> Cholesteryl Docosahexanoate, Cholesterol-Ester (22:6, Delta 4,7,10,13,16,19) [lysosome]

3281. transport of 1-Docosatetraenoyglycerophosphoethanolam... (cytosol to extracellular) (MAR11233)
   1-Docosatetraenoyglycerophosphoethanolamine (22:4, Delta 7, 10, 13, 16) [extracellular] <-> 1-Docosatetraenoyglycerophosphoethanolamine (22:4, Delta 7, 10, 13, 16) [cytosol]

3282. Transport of Lysopc A C26:1 (Delta 5) (MAR11234)
   Lysopc A C26:1 (Delta 5) [extracellular] <-> Lysopc A C26:1 (Delta 5) [cytosol]

3283. Transport of Lysopc A C28:1 (Delta 5) (MAR11235)
   Lysopc A C28:1 (Delta 5) [extracellular] <-> Lysopc A C28:1 (Delta 5) [cytosol]

3284. Transport of Lysopc A C28:0 (MAR11236)
   Lysopc A C28:0 [extracellular] <-> Lysopc A C28:0 [cytosol]

3285. Transport of 3-Hydroxy Butyryl Carnitine (MAR11237)
   3-Hydroxy Butyryl Carnitine [extracellular] <-> 3-Hydroxy Butyryl Carnitine [cytosol]
   Evidence: PMID 11489939, 17347912, 20157782

3286. Transport of 3-Hydroxydodecanoylcarnitine (MAR11238)
   3-Hydroxydodecanoylcarnitine [extracellular] <-> 3-Hydroxydodecanoylcarnitine [cytosol]
   Evidence: PMID 15535801

3287. Transport of 3-Hydroxydecanoylcarnitine (MAR11239)
   3-Hydroxydecanoylcarnitine [extracellular] <-> 3-Hydroxydecanoylcarnitine [cytosol]
   Evidence: PMID 19720082

3288. Transport of 3-Hydroxyhexadecenoylcarnitine (MAR11240)
   3-Hydroxyhexadecenoylcarnitine [extracellular] <-> 3-Hydroxyhexadecenoylcarnitine [cytosol]
   Evidence: PMID 19720082

3289. Transport of 3-Hydroxyhexadecanoylcarnitine (MAR11241)
   3-Hydroxyhexadecanoylcarnitine [extracellular] <-> 3-Hydroxyhexadecanoylcarnitine [cytosol]
   Evidence: PMID 19720082

3290. Transport of 3-Hydroxy-Isovaleryl Carnitine (MAR11242)
   3-Hydroxy-Isovaleryl Carnitine [extracellular] <-> 3-Hydroxy-Isovaleryl Carnitine [cytosol]
   Evidence: PMID 19720082

3291. Transport of 3-Hydroxyoctadecadienoylcarnitine (MAR11243)
   3-Hydroxyoctadecadienoylcarnitine [extracellular] <-> 3-Hydroxyoctadecadienoylcarnitine [cytosol]

3292. Transport of 3-Hydroxyoctadecanoyl Carnitine (MAR11244)
   3-Hydroxyoctadecanoyl Carnitine [extracellular] <-> 3-Hydroxyoctadecanoyl Carnitine [cytosol]
   Evidence: PMID 19720082

3293. Transport of 3-Hydroxy-Octadecenoyl Carnitine (MAR11245)
   3-Hydroxy-Octadecenoyl Carnitine [extracellular] <-> 3-Hydroxy-Octadecenoyl Carnitine [cytosol]
   Evidence: PMID 19720082

3294. Transport of 3-Hydroxy-Tetradecanoyl Carnitine (MAR11246)
   3-Hydroxy-Tetradecanoyl Carnitine [extracellular] <-> 3-Hydroxy-Tetradecanoyl Carnitine [cytosol]
   Evidence: PMID 20583174

3295. Transport of 3-Hydroxy Tetradecenoyl-7-Carnitine (MAR11247)
   3-Hydroxy Tetradecenoyl-7-Carnitine [extracellular] <-> 3-Hydroxy Tetradecenoyl-7-Carnitine [cytosol]
   Evidence: PMID 21281499

3296. Transport of 3-Hydroxy Trans7, 10-Hexadecadienoyl Carnitine (MAR11248)
   3-Hydroxy Trans7,10-Hexadecadienoyl Carnitine [extracellular] <-> 3-Hydroxy Trans7,10-Hexadecadienoyl Carnitine [cytosol]
   Evidence: PMID 21281499

3297. Transport of 3-Hydroxy Trans5, 8Tetradecadienoyl Carnitine (MAR11249)
   3-Hydroxy Trans5,8Tetradecadienoyl Carnitine [extracellular] <-> 3-Hydroxy Trans5,8Tetradecadienoyl Carnitine [cytosol]
   Evidence: PMID 21281499

3298. Transport of Decenoyl Carnitine (MAR11251)
   Decenoyl Carnitine [extracellular] <-> Decenoyl Carnitine [cytosol]
   Evidence: PMID 19720082

3299. Transport of Decanoyl Carnitine (MAR11252)
   Decanoyl Carnitine [extracellular] <-> Decanoyl Carnitine [cytosol]
   Evidence: PMID 19720082

3300. Transport of Sebacoyl Carnitine (MAR11253)
   Sebacoyl Carnitine [extracellular] <-> Sebacoyl Carnitine [cytosol]
   Evidence: PMID 3119938, 6959231

3301. Transport of Dodecanedioyl Carnitine (MAR11254)
   Dodecanedioyl Carnitine [extracellular] <-> Dodecanedioyl Carnitine [cytosol]
   Evidence: PMID 16146704

3302. Transport of hexadecanedioic acid mono-L-carnitine ester (MAR11255)
   hexadecanedioic acid mono-L-carnitine ester [extracellular] <-> hexadecanedioic acid mono-L-carnitine ester [cytosol]
   Evidence: PMID 2064600

3303. Transport of Malonyl Carnitine (MAR11256)
   malonyl-carnitine [extracellular] <-> malonyl-carnitine [cytosol]
   Evidence: PMID 19720082

3304. Transport of Succinyl Carnitine (MAR11258)
   Succinyl Carnitine [extracellular] <-> Succinyl Carnitine [cytosol]
   Evidence: PMID 9266369

3305. Transport of Tiglyl Carnitine (MAR11259)
   Tiglyl Carnitine [extracellular] <-> Tiglyl Carnitine [cytosol]
   Evidence: PMID 20157782

3306. Transport of Glutaryl Carnitine (MAR11260)
   Glutaryl Carnitine [extracellular] <-> Glutaryl Carnitine [cytosol]
   Evidence: PMID 19720082

3307. Transport of Adipoyl Carnitine (MAR11262)
   Adipoyl Carnitine [extracellular] <-> Adipoyl Carnitine [cytosol]
   Evidence: PMID 19720082

3308. Transport of Octenoyl Carnitine (MAR11263)
   Octenoyl Carnitine [extracellular] <-> Octenoyl Carnitine [cytosol]
   Evidence: PMID 12828998

3309. Transport of Octanoyl Carnitine (MAR11264)
   L-octanoylcarnitine [extracellular] <-> L-octanoylcarnitine [cytosol]
   Evidence: PMID 19720082

3310. Transport of Suberyl Carnitine (MAR11265)
   Suberyl Carnitine [extracellular] <-> Suberyl Carnitine [cytosol]
   Evidence: PMID 6959231

3311. Transport of Lauroyl Carnitine (MAR11266)
   dodecanoylcarnitine [extracellular] <-> dodecanoylcarnitine [cytosol]
   Evidence: PMID 12828998, 20026021, 21463612, 9498103

3312. Transport of Dodecenoyl Carnitine (MAR11267)
   Dodecenoyl Carnitine [extracellular] <-> Dodecenoyl Carnitine [cytosol]
   Evidence: PMID 20026021

3313. Transport of Decadienoyl Carnitine (MAR11268)
   Decadienoyl Carnitine [extracellular] <-> Decadienoyl Carnitine [cytosol]
   Evidence: PMID 21215187

3314. Transport of Isovaleryl Carnitine (MAR11271)
   Isovaleryl Carnitine [extracellular] <-> Isovaleryl Carnitine [cytosol]
   Evidence: PMID 19720082

3315. Transport of Tetradecadienoyl Carnitine (MAR11278)
   Tetradecadienoyl Carnitine [extracellular] <-> Tetradecadienoyl Carnitine [cytosol]
   Evidence: PMID 19720082

3316. Transport of Tetradecenoyl Carnitine (MAR11279)
   Tetradecenoyl Carnitine [extracellular] <-> Tetradecenoyl Carnitine [cytosol]
   Evidence: PMID 19720082

3317. Intracellular Transport for Benzoyl-Glycine (MAR11288)
   hippurate [mitochondria] <-> hippurate [cytosol]

3318. Transport of Hippurate (Benzoylglycine), Extracellular (MAR09930)
   hippurate [cytosol] <-> hippurate [extracellular]

3319. Transport of Phenylacetylglycine, Mitochondrial (MAR11289)
   phenylacetylglycine [mitochondria] <-> phenylacetylglycine [cytosol]

3320. Transport of phenylacetylglycine (MAR08798)
   phenylacetylglycine [cytosol] <-> phenylacetylglycine [extracellular]
   Evidence: PMID 19072164

3321. Transport of Homocystine (MAR11300)
   L-Homocystine [cytosol] <-> L-Homocystine [extracellular]

3322. Transport of Phosphatidate, Mitochondrial (MAR11302), EC 3.2.1.18
   phosphatidate-LD-TAG pool [cytosol] <-> phosphatidate-LD-TAG pool [mitochondria]
   Evidence: PMID 22041191

3323. 3-Methoxytyramine Secretion via Secretory Vesicle (ATP Driven) (MAR11306)
   3 3-methoxytyramine [cytosol] + 2 ATP [cytosol] + 2 H2O [cytosol] -> 3 3-methoxytyramine [extracellular] + 2 ADP [cytosol] + 2 H+ [cytosol] + 2 Pi [cytosol]
   Evidence: PMID 21749716

3324. Homocysteine Transport, Extracellular (MAR11313)
   homocysteine [extracellular] <-> homocysteine [cytosol]
   Evidence: PMID 21749716

3325. Proton Diffusion (MAR11318)
   H+ [extracellular] <-> H+ [cytosol]
   Evidence: PMID 21749716

3326. Core4 (Mucin O-Glycan) Export (MAR11324)
   core 4 [Golgi apparatus] -> core 4 [extracellular]
   Evidence: PMID 25901891

3327. Core5 (Mucin O-Glycan) Export (MAR11325)
   core 5 [Golgi apparatus] -> core 5 [extracellular]
   Evidence: PMID 25901891

3328. Core7 (Mucin O-Glycan) Export (MAR11326)
   core 7 [Golgi apparatus] -> core 7 [extracellular]
   Evidence: PMID 25901891

3329. Core8 (Mucin O-Glycan) Export (MAR11327)
   core 8 [Golgi apparatus] -> core 8 [extracellular]
   Evidence: PMID 25901891

3330. Dst_Antigen (Mucin O-Glycan) Export (MAR11328)
   disialyl-T antigen [Golgi apparatus] -> disialyl-T antigen [extracellular]
   Evidence: PMID 25901891

3331. Galactosamine Import (MAR11329)
   D-Galactosamine [extracellular] <-> D-Galactosamine [cytosol]
   Evidence: PMID 25901891

3332. Menaquinone Secretion/ Uptake (Menaquinone 10) (MAR11330)
   Menaquinone-10 [cytosol] <-> Menaquinone-10 [extracellular]
   Evidence: PMID 25901891

3333. Menaquinone Secretion/ Uptake (Menaquinone 11) (MAR11331)
   Menaquinone-11 [cytosol] <-> Menaquinone-11 [extracellular]
   Evidence: PMID 25901891

3334. Menaquinone Secretion/ Uptake (Menaquinone 7) (MAR11332)
   Menaquinone-7 [cytosol] <-> Menaquinone-7 [extracellular]
   Evidence: PMID 25901891

3335. Menaquinone Secretion/ Uptake (Menaquinone 9) (MAR11333)
   Menaquinone-9 [cytosol] <-> Menaquinone-9 [extracellular]
   Evidence: PMID 25901891

3336. De-Fuc Form of Pa6 (W/O Peptide Linkage) Transport, Lysosome to Extracellular (MAR11334)
   de-Fuc form of PA6 (wo peptide linkage) [extracellular] <-> de-Fuc form of PA6 (wo peptide linkage) [cytosol]
   Evidence: PMID 25901891

3337. Stn_Antigen (Mucin O-Glycan) Export (MAR11335)
   sialyl-Tn antigen [Golgi apparatus] -> sialyl-Tn antigen [extracellular]
   Evidence: PMID 25901891

3338. Lipoamide Transport (MAR11346), EC 3.1.1.23
   lipoamide [extracellular] <-> lipoamide [cytosol]
   Evidence: PMID 17536819

3339. Transport of Lipoamide, Mitochondrial (MAR11361)
   lipoamide [cytosol] <-> lipoamide [mitochondria]